1123523.3 (emmamglass/PATHGENN): Sulfur metabolism
Organism: Staphylococcus aureus subsp. aureus 11819-97
4 reactions and 8 genes.
The model file names no subsystems; reactions are grouped by the subsystem or pathway that their identifiers have in BiGG, VMH, KEGG or MetaCyc, so a group may be only a fragment of its pathway.
The model names genes by KEGG entries, such as sam:MW0316. These are probably homologs, not this organism's own genes.

- Alkanesulfonate + FMNH2 + O2 <-> FMN + Sulfite + RCHO + H2O in the cytosol. alkanesulfonate, reduced-FMN:oxygen oxidoreductase (EC 1.14.14.5), encoded by sam:MW0316 or pam:PANA_1376 or ava:Ava_2443.
- Decylubiquinone + 2 H2S2O3 <-> Decylubiquinol + Tetrathionate in the cytosol. thiosulfate:6-decylubiquinone oxidoreductase (EC 1.8.5.2), encoded by sah:SaurJH1_0747 or clg:Calag_1231.
- H2O + 3-phosphoadenylylsulfate -> Phosphate + APS in the cytosol. 3'-Phospho-5'-Adenylyl Sulfate 3'-Phosphohydrolase (EC 3.1.3.7), encoded by suz:MS7_1710 or aae:aq_1630.
- H2O + Homocysteine -> NH3 + H+ + 2-Oxobutyrate + H2S in the cytosol. L-Homocysteine Hydrogen-Sulfide-Lyase (Deaminating; 2-Oxobutanoate-Forming) (EC 4.4.1.2), encoded by suz:MS7_0434.